Model Exported from COBRA Toolbox (emilpaulitz/PCM): MetaCyc:thiazole component of thiamine diphosphate biosynthesis III
Organism: an organism or community that the file does not name
3 reactions and 1 gene.

- NAD+ + Glycine + H+, proton + [Protein]-L-cysteine => 3 H2O, water + ADP-5-ethyl-4-methylthiazole-2-carboxylate + Nicotinamide + [Protein]-dehydroalanine in the chloroplast. NAD+:glycine ADP-D-ribosyltransferase (dehydroalanine-producing) (EC 2.4.2.60), encoded by At5g54770.
- H2O, water + ADP-5-ethyl-4-methylthiazole-2-carboxylate <=> Adenosine 5-monophosphate + 2 H+, proton + 2-(2-Carboxy-4-methylthiazol-5-yl)ethyl phosphate in the chloroplast. R10711, encoded by At5g54770.
- H+, proton + Hydrosulfide + [Protein]-dehydroalanine => [Protein]-L-cysteine in the chloroplast. unknown reaction; added to make thiamine phostphate biosynthesis possible, no gene assigned.